One subsystem of SRR9222088.asm1 (Gibbons-Lab/2021_microbiome_course_data), a genome-scale metabolic model of an organism or community that the file does not name: 5 reactions and 3 genes.
The model file names no subsystems; reactions are grouped by the subsystem or pathway that their identifiers have in BiGG, VMH, KEGG or MetaCyc, so a group may be only a fragment of its pathway.

- Guanosine 3 phosphate + H2O <=> Guanosine + Phosphate in the cytosol. 3  nucleotidase  guanosine 3  phosphate (EC 3.1.3.6), encoded by k141_50_5.
- ATP + Deoxycytidine => ADP + DCMP + H+ in the cytosol. Deoxycytidine kinase (EC 2.7.1.145, 2.7.1.213, 2.7.1.74), no gene assigned.
- ATP + N2-Formyl-N1-(5-phospho-D-ribosyl)glycinamide + L-Glutamine + H2O => ADP + 2-(Formamido)-N1-(5-phospho-D-ribosyl)acetamidine + L-Glutamate + 2 H+ + Phosphate in the cytosol. Phosphoribosylformylglycinamidine synthase (EC 6.3.5.3), encoded by k141_153_36.
- ATP + 2-(Formamido)-N1-(5-phospho-D-ribosyl)acetamidine => ADP + 5-amino-1-(5-phospho-D-ribosyl)imidazole + H+ + Phosphate in the cytosol. Phosphoribosylaminoimidazole synthetase (EC 6.3.3.1), encoded by k141_44_36.
- 2 H2O + O2 + Urate => Allantoin + CO2 + Hydrogen peroxide in the cytosol. Uricase (EC 1.7.3.3), no gene assigned.

Subsystem: Nucleotides and nucleic acids